One subsystem of SRR9206120.asm1 (Gibbons-Lab/2021_microbiome_course_data), a genome-scale metabolic model of an organism or community that the file does not name: 14 reactions and 8 genes.
The model file names no subsystems; reactions are grouped by the subsystem or pathway that their identifiers have in BiGG, VMH, KEGG or MetaCyc, so a group may be only a fragment of its pathway.

reaction | equation | compartment | EC | gene rule | PMID
Ampicilin  transport out via proton antiport TtgABC system  cytoplasmexternal | Ampicillin [cytosol] + H+ [periplasm] -> Ampicillin [extracellular space] + H+ [cytosol] | several | - | k141_47_8 or (k141_14_23 and k141_14_24 and k141_87_80) | -
Ampicilin  transport out via proton antiport TtgABC system  periplasmexternal | Ampicillin [periplasm] + H+ [periplasm] -> Ampicillin [extracellular space] + H+ [cytosol] | several | - | k141_47_8 or (k141_14_23 and k141_14_24 and k141_87_80) | -
Chloramphenicol extrusion | Chloramphenicol [cytosol] + H+ [periplasm] -> Chloramphenicol [extracellular space] + H+ [cytosol] | several | - | k141_47_8 or (k141_14_23 and k141_14_24 and k141_87_80) | -
Formaldehyde extrusion pump | Formaldehyde [cytosol] + H+ [periplasm] -> Formaldehyde [extracellular space] + H+ [cytosol] | several | - | k141_41_73 and k141_41_74 and k141_41_75 | -
Formaldehyde extrusion  pp | Formaldehyde [cytosol] + H+ [periplasm] -> Formaldehyde [periplasm] + H+ [cytosol] | several | - | k141_121_28 | -
Indole transport out via proton antiport  cytosolexternal | H+ [periplasm] + Indole [cytosol] -> H+ [cytosol] + Indole [extracellular space] | several | - | k141_47_8 or (k141_14_23 and k141_14_24 and k141_87_80) | -
Indole transport out via proton antiport  periplasmexternal | H+ [periplasm] + Indole [periplasm] -> H+ [cytosol] + Indole [extracellular space] | several | - | k141_47_8 or (k141_14_23 and k141_14_24 and k141_87_80) | -
M xylene  transport out via proton antiport  cytosolexternal | H+ [periplasm] + M-Xylene [cytosol] -> H+ [cytosol] + M-Xylene [extracellular space] | several | - | k141_47_8 or (k141_14_23 and k141_14_24 and k141_87_80) | -
M xylene transport out via proton antiport  periplasmexternal | H+ [periplasm] + M-Xylene [periplasm] -> H+ [cytosol] + M-Xylene [extracellular space] | several | - | k141_47_8 or (k141_14_23 and k141_14_24 and k141_87_80) | -
P xylene  transport out via proton antiport  cytosolexternal | H+ [periplasm] + P-methyltoluene [cytosol] -> H+ [cytosol] + P-methyltoluene [extracellular space] | several | - | k141_47_8 or (k141_14_23 and k141_14_24 and k141_87_80) | -
P xylene transport out via proton antiport  periplasmexternal | H+ [periplasm] + P-methyltoluene [periplasm] -> H+ [cytosol] + P-methyltoluene [extracellular space] | several | - | k141_47_8 or (k141_14_23 and k141_14_24 and k141_87_80) | -
Toluene  transport out via proton antiport  cytosolexternal | H+ [periplasm] + Toluene [cytosol] -> H+ [cytosol] + Toluene [extracellular space] | several | - | k141_47_8 or (k141_14_23 and k141_14_24 and k141_87_80) | -
Toluene transport out via proton antiport  periplasmexternal | H+ [periplasm] + Toluene [periplasm] -> H+ [cytosol] + Toluene [extracellular space] | several | - | k141_47_8 or (k141_14_23 and k141_14_24 and k141_87_80) | -
Tetracycline transport via TtgABC  system | H+ [periplasm] + Tetracycline [cytosol] -> H+ [cytosol] + Tetracycline [extracellular space] | several | - | k141_47_8 or (k141_14_23 and k141_14_24 and k141_87_80) | -

Subsystem: Transport, solvent extrusion